Cardiolipin Biosynthesis CL(10:0/i-18:0/i-20:0/i-21:0) (SMP0182178, PW183870)

Organism: Homo sapiens
Category: Metabolite Pathway / Metabolic

Summary:
Cardiolipin (CL) is an important component of the inner mitochondrial membrane where it constitutes about 20% of the total lipid composition. It is essential for the optimal function of numerous enzymes that are involved in mitochondrial energy metabolism (Wikipedia). Cardiolipin biosynthesis occurs mainly in the mitochondria, but there also exists an alternative synthesis route for CDP-diacylglycerol that takes place in the endoplasmic reticulum. This second route may supplement this pathway. All membrane-localized enzymes are coloured dark green in the image. First, dihydroxyacetone phosphate (or glycerone phosphate) from glycolysis is used by the cytosolic enzyme glycerol-3-phosphate dehydrogenase [NAD(+)] to synthesize sn-glycerol 3-phosphate. Second, the mitochondrial outer membrane enzyme glycerol-3-phosphate acyltransferase esterifies an acyl-group to the sn-1 position of sn-glycerol 3-phosphate to form 1-acyl-sn-glycerol 3-phosphate (lysophosphatidic acid or LPA). Third, the enzyme 1-acyl-sn-glycerol-3-phosphate acyltransferase converts LPA into phosphatidic acid (PA or 1,2-diacyl-sn-glycerol 3-phosphate) by esterifying an acyl-group to the sn-2 position of the glycerol backbone. PA is then transferred to the inner mitochondrial membrane to continue cardiolipin synthesis. Fourth, magnesium-dependent phosphatidate cytidylyltransferase catalyzes the conversion of PA into CDP-diacylglycerol. Fifth, CDP-diacylglycerol--glycerol-3-phosphate 3-phosphatidyltransferase synthesizes phosphatidylglycerophosphate (PGP). Sixth, phosphatidylglycerophosphatase and protein-tyrosine phosphatase dephosphorylates PGP to form phosphatidylglycerol (PG). Last, cardiolipin synthase catalyzes the synthesis of cardiolipin by transferring a phosphatidyl group from a second CDP-diacylglycerol to PG. It requires a divalent metal cation cofactor.

Reactions among these elements:
1. Dihydroxyacetone phosphate + NADH => Glycerol 3-phosphate + NAD; catalyst: Glycerol-3-phosphate dehydrogenase [NAD(+)], cytoplasmic (GPD1)
2. Decanoyl-CoA + Glycerol 3-phosphate => Coenzyme A + LysoPA(10:0/0:0); catalyst: Glycerol-3-phosphate acyltransferase (GPAM), glycerol-3-phosphate acyltransferase
3. LysoPA(10:0/0:0) + Isooctadecanoyl-CoA => Coenzyme A + PA(10:0/i-18:0); catalyst: 1-Acyl-sn-glycerol-3-phosphate acyltransferase epsilon

Proteins:
Glycerol-3-phosphate dehydrogenase [NAD(+)], cytoplasmic (GPD1, P21695); 1-Acyl-sn-glycerol-3-phosphate acyltransferase epsilon (AGPAT5, Q9NUQ2); Phosphatidate cytidylyltransferase 2 (CDS2, O95674); CDP-diacylglycerol--glycerol-3-phosphate 3-phosphatidyltransferase, mitochondrial (PGS1, Q32NB8); Phosphatidylglycerophosphatase and protein-tyrosine phosphatase 1 (PTPMT1, Q8WUK0); Cardiolipin synthase (CRLS1, Q9UJA2); Glycerol-3-phosphate acyltransferase

Genes in the diagram:
GPAM

Metabolites:
CDP-DG(i-20:0/i-21:0); Coenzyme A; Cytidine monophosphate; Cytidine triphosphate; Decanoyl-CoA; Dihydroxyacetone phosphate; Glycerol 3-phosphate; Hydrogen Ion; Isooctadecanoyl-CoA; LysoPA(10:0/0:0); NAD; NADH; PA(10:0/i-18:0); PG(16:0/16:0); Phosphate; Pyrophosphate; Water

References:
PMID 16678169, PMID 21173190, PMID 22409430, PMID 16460752, PMID 24549054, PMID 7772607, PMID 14702039, PMID 17974005